# Monobactam biosynthesis - Corynebacterium diphtheriae VA01
KEGG pathway cdv00261
Organism: Corynebacterium diphtheriae VA01 (Prokaryotes > Bacteria > Actinomycetota > Corynebacterium)
Derived from the reference map by orthology, which does not show that the pathway is active here.
Only part of this genome's gene assignments is listed here.
Class: Metabolism > Biosynthesis of other secondary metabolites

Monobactams are beta-lactam antibiotics containing a monocyclic beta-lactam nucleus, which is structurally different from penicillin and cephalosporin core structures with another fused ring. This diagram shows biosynthesis of nocardicin A, a naturally occurring monobactam, via the pentapeptide formed by condensation of L-4-hydroxyphenylglycine (L-pHPG), L-arginine and L-serine. Other naturally occurring monobactams are also shown but the biosynthetic pathway is not yet fully characterized. Sulfazecin and other 3-aminomonobactamic acid derivatives are derived from serine or threonine, and tabtoxinine-beta-lactam is a phytotoxin. Aztreonam, a synthetic monobactam originally isolated as SQ 26,180 from Chromobacterium violaceum, is the first clinically used monobactam.

Reactions
  L-Aspartate => 4-Phospho-L-aspartate. ATP + L-Aspartate <=> ADP + 4-Phospho-L-aspartate (R00480, EC 2.7.2.4). Catalysed by aspartate kinase: lysC (CDVA01_0176).
  Pyruvate + L-Aspartate 4-semialdehyde => (2S,4S)-4-Hydroxy-2,3,4,5-tetrahydrodipicolinate. L-Aspartate 4-semialdehyde + Pyruvate <=> (2S,4S)-4-Hydroxy-2,3,4,5-tetrahydrodipicolinate + H2O (R10147, EC 4.3.3.7). Catalysed by 4-hydroxy-tetrahydrodipicolinate synthase: CDVA01_0398, dapA1 (CDVA01_1347).
  (2S,4S)-4-Hydroxy-2,3,4,5-tetrahydrodipicolinate => 2,3,4,5-Tetrahydrodipicolinate. 2,3,4,5-Tetrahydrodipicolinate + NAD+ + H2O <=> (2S,4S)-4-Hydroxy-2,3,4,5-tetrahydrodipicolinate + NADH + H+ (R04198, EC 1.17.1.8). Catalysed by 4-hydroxy-tetrahydrodipicolinate reductase: dapB (CDVA01_1349).
  (2S,4S)-4-Hydroxy-2,3,4,5-tetrahydrodipicolinate => 2,3,4,5-Tetrahydrodipicolinate. 2,3,4,5-Tetrahydrodipicolinate + NADP+ + H2O <=> (2S,4S)-4-Hydroxy-2,3,4,5-tetrahydrodipicolinate + NADPH + H+ (R04199, EC 1.17.1.8). Catalysed by 4-hydroxy-tetrahydrodipicolinate reductase: dapB.

Other genes on the map
  CDVA01_0179: aspartate-semialdehyde dehydrogenase [K00133; EC 1.2.1.11]
